NT5001 (franciscozorrilla/melanie_screen_GEMs): Arginine and proline metabolism
Organism: an organism or community that the file does not name
24 reactions and 18 genes.
The model file names no subsystems; reactions are grouped by the subsystem or pathway that their identifiers have in BiGG, VMH, KEGG or MetaCyc, so a group may be only a fragment of its pathway.

1. Acetylornithine deacetylase (ACODA), EC 3.5.1.16
   N2-Acetyl-L-ornithine + H2O => Acetate + Ornithine  (cytosol)
   Genes: NZ_AP025240_1_1611

2. Ornithine carbamoyltransferase (OCBT), EC 2.1.3.3
   Carbamoyl phosphate + Ornithine <=> L-Citrulline + H+ + Phosphate  (cytosol)
   Genes: NZ_AP025240_1_753

3. Argininosuccinate synthase (ARGSS), EC 6.3.4.5
   L-Aspartate + ATP + L-Citrulline => AMP + N(omega)-(L-Arginino)succinate + H+ + Diphosphate  (cytosol)
   Genes: NZ_AP025240_1_797

4. Argininosuccinate lyase (ARGSL), EC 4.3.2.1
   N(omega)-(L-Arginino)succinate <=> L-Arginine + Fumarate  (cytosol)
   Genes: NZ_AP025240_1_975

5. Arginine decarboxylase (ARGDC), EC 4.1.1.19
   L-Arginine + H+ => Agmatine + CO2  (cytosol)
   Genes: NZ_AP025240_1_1461

6. Ornithine transaminase (ORNTA), EC 2.6.1.13
   2-Oxoglutarate + Ornithine => L-Glutamate + L-Glutamate 5-semialdehyde  (cytosol)
   Genes: NZ_AP025240_1_795

7. L-glutamate 5-semialdehyde dehydratase (spontaneous) (G5SADs)
   L-Glutamate 5-semialdehyde => 1-Pyrroline-5-carboxylate + H+ + H2O  (cytosol)
   Genes: none (spontaneous)

8. 1-pyrroline-5-carboxylate dehydrogenase (P5CD), EC 1.5.1.12
   1-Pyrroline-5-carboxylate + 2 H2O + NAD+ => L-Glutamate + H+ + NADH  (cytosol)
   Genes: NZ_AP025240_1_3588

9. N-acetylglutamate synthase (ACGS), EC 2.3.1.1
   Acetyl-CoA + L-Glutamate => N-Acetyl-L-glutamate + CoA + H+  (cytosol)

10. Acetylglutamate kinase (ACGK), EC 2.7.2.8
   N-Acetyl-L-glutamate + ATP => N-Acetyl-L-glutamyl 5-phosphate + ADP  (cytosol)
   Genes: NZ_AP025240_1_1462

11. N-acetyl-g-glutamyl-phosphate reductase (AGPR), EC 1.2.1.38
   N-Acetyl-L-glutamate 5-semialdehyde + NADP+ + Phosphate <=> N-Acetyl-L-glutamyl 5-phosphate + H+ + NADPH  (cytosol)
   Genes: NZ_AP025240_1_796

12. Acetylornithine transaminase (ACOTA), EC 2.6.1.11
   N2-Acetyl-L-ornithine + 2-Oxoglutarate <=> N-Acetyl-L-glutamate 5-semialdehyde + L-Glutamate  (cytosol)
   Genes: NZ_AP025240_1_795

13. Glutamate 5-kinase (GLU5K), EC 2.7.2.11
   ATP + L-Glutamate => ADP + L-Glutamate 5-phosphate  (cytosol)
   Genes: NZ_AP025240_1_755

14. Glutamate-5-semialdehyde dehydrogenase (G5SD), EC 1.2.1.41
   L-Glutamate 5-phosphate + H+ + NADPH => L-Glutamate 5-semialdehyde + NADP+ + Phosphate  (cytosol)
   Genes: NZ_AP025240_1_754

15. Glutamate 5 semialdehyde dehydrogenase (G5SD2), EC 1.2.1.41
   L-Glutamate 5-phosphate + H+ + NADH => L-Glutamate 5-semialdehyde + NAD+ + Phosphate  (cytosol)
   Genes: NZ_AP025240_1_754

16. Pyrroline-5-carboxylate reductase (P5CR), EC 1.5.1.2
   1-Pyrroline-5-carboxylate + 2 H+ + NADPH => NADP+ + L-Proline  (cytosol)
   Genes: NZ_AP025240_1_794

17. Proline dehydrogenase (PROD2), EC 1.5.99.8
   FAD + L-Proline => 1-Pyrroline-5-carboxylate + FADH2 + H+  (cytosol)
   Genes: NZ_AP025240_1_3588

18. Pyrroline-5-carboxylate reductase(nadh) (P5CRx), EC 1.5.99.8
   1-Pyrroline-5-carboxylate + 2 H+ + NADH => NAD+ + L-Proline  (cytosol)
   Genes: NZ_AP025240_1_794

19. Adenosylmethionine decarboxylase (ADMDC), EC 4.1.1.50
   S-Adenosyl-L-methionine + H+ => S-Adenosylmethioninamine + CO2  (cytosol)
   Genes: NZ_AP025240_1_611

20. Spermidine synthase (SPMS), EC 2.5.1.16
   S-Adenosylmethioninamine + Putrescine => 5-Methylthioadenosine + H+ + Spermidine  (cytosol)

21. Methylthioadenosine nucleosidase (MTAN), EC 3.2.2.9
   5-Methylthioadenosine + H2O => 5-Methylthio-D-ribose + Adenine  (cytosol)
   Genes: NZ_AP025240_1_1064

22. Aminopeptidase (pro-gly) (AMPTASEPG)
   H2O + L-Prolinylglycine => Glycine + L-Proline  (cytosol)
   Genes: NZ_AP025240_1_1914 or NZ_AP025240_1_2365

23. Arginine decarboxylase (ARGDCpp), EC 4.1.1.19
   L-Arginine + H+ => Agmatine + CO2  (periplasm)
   Genes: NZ_AP025240_1_1461

24. Carbamoyl-phosphate synthase (glutamine-hydrolysing) (CBPS), EC 6.3.5.5
   2 ATP + L-Glutamine + H2O + Bicarbonate => 2 ADP + Carbamoyl phosphate + L-Glutamate + 2 H+ + Phosphate  (cytosol)
   Genes: NZ_AP025240_1_3972 or (NZ_AP025240_1_3972 and NZ_AP025240_1_3973)

Genes: NZ_AP025240_1_1462, NZ_AP025240_1_1611, NZ_AP025240_1_795, NZ_AP025240_1_611, NZ_AP025240_1_796, NZ_AP025240_1_1914, NZ_AP025240_1_2365, NZ_AP025240_1_1461, NZ_AP025240_1_975, NZ_AP025240_1_797, NZ_AP025240_1_3972, NZ_AP025240_1_3973, NZ_AP025240_1_754, NZ_AP025240_1_755, NZ_AP025240_1_1064, NZ_AP025240_1_753, NZ_AP025240_1_3588, NZ_AP025240_1_794